Organism: Saccharomyces cerevisiae S288C
Source: YMDB

## Proteins
Probable 1-acyl-sn-glycerol-3-phosphate acyltransferase (SLC1, YDL052C, P33333); Glycerol-3-phosphate O-acyltransferase 1 (GPT1, YBL011W, P32784); Glycerol-3-phosphate O-acyltransferase 2 (GPT2, YKR067W, P36148); Lysophospholipid acyltransferase (ALE1, YOR175C, Q08548); CDP-diacylglycerol--glycerol-3-phosphate 3-phosphatidyltransferase (PGS1, YCL004W, P25578); Phosphatidate cytidylyltransferase (CDS1, YBR029C, P38221); Cardiolipin synthase (CRD1, YDL142C, Q07560); Lipase 5 (TGL5, YOR081C, Q12043); Lipase 4 (TGL4, YKR089C, P36165); Phosphatidylglycerophosphatase GEP4, mitochondrial (GEP4, YHR100C, P38812); Taz1p (N1NWI7); Cld1p (N1P9W4); Mitochondrial distribution and morphology protein 35 (MDM35, YKL053C-A, O60200); Mitochondrial distribution and morphology protein 10 (MDM10, YAL010C, P18409); Maintenance of mitochondrial morphology protein 1 (MMM1, YLL006W, P41800); Mitochondrial distribution and morphology protein 34 (MDM34, YGL219C, P53083); Phosphatidate cytidylyltransferase, mitochondrial (TAM41, YGR046W, P53230); Protein UPS1, mitochondrial (UPS1, YLR193C, Q05776); Lysophosphatidic acid:oleoyl-CoA acyltransferase 1 (LOA1, YPR139C, Q06508); Mitochondrial distribution and morphology protein 12 (MDM12, YOL009C, Q92328)

## Metabolites
Coenzyme A; Glycerol 3-phosphate; Pyrophosphate; LPA(16:0/0:0); Cytidine triphosphate; Palmityl-CoA; Dihydroxyacetone phosphate; Cytidine monophosphate; NADPH; NADP; hexadec-2-enoyl-CoA; palmitoyl-CoA; hydron; water; phosphate; PA(16:0/16:1(9Z)); CL(12:0/12:0/15:0/25:1(9Z)); 1-MLCL(0:0/16:0/16:0/16:0); 2-MLCL(16:0/16:0/16:0/0:0); CDP-DG(12:0/12:0); CDP-DG(15:0/25:1(9Z)); PA(12:0/12:0); PG(12:0/12:0); Glycerone phosphate; PGP(12:0/12:0)

## Reactions of these enzymes among the pathway's metabolites
1. PA(12:0/12:0) + Hydrogen Ion + Cytidine triphosphate => Pyrophosphate + CDP-DG(12:0/12:0); enzyme: Phosphatidate cytidylyltransferase (CDS1), Phosphatidate cytidylyltransferase, mitochondrial (TAM41)
2. CDP-DG(12:0/12:0) + Glycerol 3-phosphate => PGP(12:0/12:0) + Hydrogen Ion + Cytidine monophosphate; enzyme: CDP-diacylglycerol--glycerol-3-phosphate 3-phosphatidyltransferase (PGS1)
3. PGP(12:0/12:0) + Water => Phosphate + PG(12:0/12:0); enzyme: Phosphatidylglycerophosphatase GEP4, mitochondrial (GEP4)
4. PG(12:0/12:0) + CDP-DG(15:0/25:1(9Z)) => Cytidine monophosphate + Hydrogen Ion + CL(12:0/12:0/15:0/25:1(9Z)); enzyme: Cardiolipin synthase (CRD1)
5. CL(12:0/12:0/15:0/25:1(9Z)) => 1-MLCL(0:0/16:0/16:0/16:0); enzyme: Cld1p (N1P9W4)
6. 2-MLCL(16:0/16:0/16:0/0:0) => CL(12:0/12:0/15:0/25:1(9Z)); enzyme: Taz1p (N1NWI7)

Pathway: Cardiolipin Biosynthesis CL(12:0/12:0/15:0/25:1(9Z)) (PW005930)